Metabolic pathways - Luidia clathrata (European starfish) (part 9 of 11)
KEGG pathway arun01100
Organism: Luidia clathrata (European starfish) (Eukaryotes > Animals > other Deuterostomes > Echinoderms)
The steps and any description are KEGG's general ones. This genome's genes are matched to them by orthology.

[Further reactions]
- 1-Acylglycerol <=> 1,2-Diacyl-sn-glycerol. Acyl-CoA + 1-Acylglycerol <=> CoA + 1,2-Diacyl-sn-glycerol (R03755, EC 2.3.1.22). Catalysed by 2-acylglycerol O-acyltransferase 2: 117298262, 117298752; 2-acylglycerol O-acyltransferase 1: 117298538, 117298539.
- 1-Acylglycerol <=> 1,2-Diacyl-sn-glycerol. 2,3-Dehydroacyl-CoA + 1-Acylglycerol <=> CoA + 1,2-Diacyl-sn-glycerol (R03756, EC 2.3.1.22). Catalysed by 2-acylglycerol O-acyltransferase 2: 117298262, 117298752; 2-acylglycerol O-acyltransferase 1: 117298538, 117298539.
- Globotriaosylceramide <=> Globoside. H2O + Globoside <=> N-Acetyl-D-galactosamine + Globotriaosylceramide (R05963, EC 3.2.1.52). Catalysed by hexosaminidase: 117295511.
- Globoside <=> Galactosylgloboside. UDP-D-galactose + Globoside <=> UDP + Galactosylgloboside (R05964, EC 2.4.1.-). Catalysed by beta-1,3-galactosyltransferase 5: 117299623, 117306323.
- Galactosylgloboside <=> Monosialylgalactosylgloboside. CMP-N-acetylneuraminate + Galactosylgloboside <=> CMP + Monosialylgalactosylgloboside (R05967, EC 2.4.3.2). Catalysed by beta-galactoside alpha-2,3-sialyltransferase (sialyltransferase 4B): 117289629, 117300860.
- Monosialylgalactosylgloboside <=> V3(NeuAc)2-Gb5Cer. Monosialylgalactosylgloboside + CMP-N-acetylneuraminate <=> V3(NeuAc)2-Gb5Cer + CMP (R13175, EC 2.4.3.8). Catalysed by alpha-N-acetylneuraminate alpha-2,8-sialyltransferase (sialyltransferase 8A): 117302666.
- GM1 <=> GD1a. CMP-N-acetylneuraminate + GM1 <=> CMP + GD1a (R05942, EC 2.4.3.2). Catalysed by beta-galactoside alpha-2,3-sialyltransferase (sialyltransferase 4B): 117289629, 117300860.
- GM2 <=> GM1. GM1 + H2O <=> GM2 + D-Galactose (R06010, EC 3.2.1.23). Catalysed by beta-galactosidase: 117300107.
- GM3 <=> GM2. GM2 + H2O <=> GM3 + N-Acetyl-D-galactosamine (R06004, EC 3.2.1.52). Catalysed by hexosaminidase: 117295511.
- GD1b <=> GT1b. CMP-N-acetylneuraminate + GD1b <=> CMP + GT1b (R05949, EC 2.4.3.2). Catalysed by beta-galactoside alpha-2,3-sialyltransferase (sialyltransferase 4B): 117289629, 117300860.
- Phosphatidylethanolamine <=> Phosphatidate. Phosphatidylethanolamine + H2O <=> Ethanolamine + Phosphatidate (R02051, EC 3.1.4.4). Catalysed by phospholipase D1/2: 117291268; phospholipase D3/4: 117290869.
- Phosphatidylethanolamine <=> Phosphatidylserine. Phosphatidylethanolamine + L-Serine <=> Phosphatidylserine + Ethanolamine (R07376, EC 2.7.8.29). Catalysed by phosphatidylserine synthase 2: 117305350.
- CDP-diacylglycerol <=> Phosphatidylglycerophosphate. CDP-diacylglycerol + sn-Glycerol 3-phosphate <=> CMP + Phosphatidylglycerophosphate (R01801, EC 2.7.8.5). Catalysed by CDP-diacylglycerol---glycerol-3-phosphate 3-phosphatidyltransferase: 117292112.
- CDP-diacylglycerol + Phosphatidylglycerol <=> Cardiolipin. Phosphatidylglycerol + CDP-diacylglycerol <=> Cardiolipin + CMP (R02030, EC 2.7.8.41). Catalysed by cardiolipin synthase (CMP-forming): 117290235.
- D-Glucose 6-phosphate <=> D-Glucose. ATP + D-Glucose <=> ADP + D-Glucose 6-phosphate (R00299, EC 2.7.1.1). Catalysed by hexokinase: 117294321, 117294867, 117295145.
- D-Glucose 6-phosphate <=> D-Glucose. D-Glucose 6-phosphate + H2O <=> D-Glucose + Orthophosphate (R00303, EC 3.1.3.9). Catalysed by glucose-6-phosphatase: 117287773.
- D-Glucose 6-phosphate <=> D-Fructose 6-phosphate (R00771, EC 5.3.1.9). Catalysed by glucose-6-phosphate isomerase: 117289648.
- D-Glucose 6-phosphate <=> 1D-myo-Inositol 3-phosphate (R07324, EC 5.5.1.4). Catalysed by myo-inositol-1-phosphate synthase: 117299325.
- D-Ornithine <=> 5-Amino-2-oxopentanoic acid. D-Ornithine + H2O + Oxygen <=> 5-Amino-2-oxopentanoic acid + Ammonia + Hydrogen peroxide (R02457, EC 1.4.3.3). Catalysed by D-amino-acid oxidase: 117304638.
- Lactosylceramide <=> Glucosylceramide. Lactosylceramide + H2O <=> Glucosylceramide + D-Galactose (R03355, EC 3.2.1.23). Catalysed by beta-galactosidase: 117300107.
- Asialo-GM1 <=> GM1b. CMP-N-acetylneuraminate + Asialo-GM1 <=> CMP + GM1b (R05957, EC 2.4.3.2). Catalysed by beta-galactoside alpha-2,3-sialyltransferase (sialyltransferase 4B): 117289629, 117300860.
- Lactosylceramide <=> Lactosylceramide sulfate. 3'-Phosphoadenylyl sulfate + Lactosylceramide <=> Adenosine 3',5'-bisphosphate + Lactosylceramide sulfate (R12960, EC 2.8.2.11). Catalysed by galactosylceramide sulfotransferase: 117291617, 117291706, 117291872, 117291918, 117298629, 117301330, 117301331, 117301438.
- Lactosylceramide sulfate <=> Gangliotriaosylceramide-II3 sulfate. Gangliotriaosylceramide-II3 sulfate + H2O <=> Lactosylceramide sulfate + N-Acetyl-D-galactosamine (R12963, EC 3.2.1.52). Catalysed by hexosaminidase: 117295511.
- Lactosylceramide <=> Lactosylceramide sulfate. Lactosylceramide sulfate + H2O <=> Lactosylceramide + Sulfate (R12961, EC 3.1.6.8). Catalysed by arylsulfatase A: 117287540.
- Glutathione <=> Cys-Gly. Glutathione + H2O <=> Cys-Gly + L-Glutamate (R00494, EC 3.4.19.13). Catalysed by gamma-glutamyltranspeptidase / glutathione hydrolase: 117292323; gamma-glutamyltranspeptidase / glutathione hydrolase / leukotriene-C4 hydrolase: 117290556, 117290805, 117296183, 117296184, 117300830.
- Cys-Gly <=> Glycine + L-Cysteine. Cys-Gly + H2O <=> L-Cysteine + Glycine (R00899, EC 3.4.11.1, 3.4.11.2). Catalysed by leucyl aminopeptidase: 117294815; aminopeptidase N: 117287908, 117296862; cytosol aminopeptidase: 117294898.
- Glutathione <=> (5-L-Glutamyl)-L-amino acid. Glutathione + L-Amino acid <=> Cys-Gly + (5-L-Glutamyl)-L-amino acid (R01262, EC 2.3.2.2). Catalysed by gamma-glutamyltranspeptidase / glutathione hydrolase: 117292323; gamma-glutamyltranspeptidase / glutathione hydrolase / leukotriene-C4 hydrolase: 117290556, 117290805, 117296183, 117296184, 117300830.
- (5-L-Glutamyl)-L-amino acid <=> 5-Oxoproline. (5-L-Glutamyl)-L-amino acid <=> 5-Oxoproline + L-Amino acid (R03749, EC 4.3.2.9). Catalysed by gamma-glutamylcyclotransferase: 117289602.
- Glutathione <=> R-S-Glutathione. RX + Glutathione <=> Halide + R-S-Glutathione (R03522, EC 2.5.1.18). Catalysed by glutathione S-transferase: 117288751, 117289267, 117289445, 117289896, 117290606, 117290634, 117290668, 117290680, 117293276, 117296829, 117297043, 117297091, 117297447, 117302980, 117302981, 117303375; prostaglandin-H2 D-isomerase / glutathione transferase: 117296803, 117296909, 117303694, 117303695, 117303754, 117303804, 117303833, 117303966, 117303993, 117304038, 117304064, 117304098.
- R-S-Glutathione <=> R-S-Cysteinylglycine. R-S-Glutathione + H2O <=> R-S-Cysteinylglycine + L-Glutamate (R03916, EC 2.3.2.2). Catalysed by gamma-glutamyltranspeptidase / glutathione hydrolase: 117292323; gamma-glutamyltranspeptidase / glutathione hydrolase / leukotriene-C4 hydrolase: 117290556, 117290805, 117296183, 117296184, 117300830.
- R-S-Cysteinylglycine <=> S-Substituted L-cysteine. R-S-Cysteinylglycine + H2O <=> S-Substituted L-cysteine + Glycine (R04951, EC 3.4.11.1, 3.4.11.2). Catalysed by leucyl aminopeptidase: 117294815; aminopeptidase N: 117287908, 117296862; cytosol aminopeptidase: 117294898.
- Glutathione disulfide <=> Glutathione. 2 Glutathione + NADP+ <=> Glutathione disulfide + NADPH + H+ (R00115, EC 1.8.1.7). Catalysed by glutathione reductase (NADPH): 117298528.
- Glutathione <=> 5-Oxoproline + Cys-Gly. Glutathione <=> Cys-Gly + 5-Oxoproline (R11861, EC 4.3.2.7). Catalysed by glutathione-specific gamma-glutamylcyclotransferase: 117295893, 117298753.
- Glutathione disulfide <=> Glutathione. Hydrogen peroxide + 2 Glutathione <=> Glutathione disulfide + 2 H2O (R00274, EC 1.11.1.9). Catalysed by glutathione peroxidase: 117297968, 117303953, 117304119.
- Glutathione disulfide <=> Glutathione. Insulin + 2 Glutathione <=> Reduced insulin + Glutathione disulfide (R02824, EC 1.8.4.2). Catalysed by protein-disulfide reductase (glutathione): 117297856.
- Glutathione disulfide <=> Glutathione. Protein dithiol + Glutathione disulfide <=> Protein disulfide + 2 Glutathione (R03915, EC 1.8.4.2). Catalysed by protein-disulfide reductase (glutathione): 117297856.
- Glutathione disulfide <=> Glutathione. 2 Glutathione + ROOH <=> Glutathione disulfide + H2O + ROH (R12578, EC 1.11.1.27). Catalysed by peroxiredoxin 6: 117303080.
- Lc4Cer <=> 3'-isoLM1. CMP-N-acetylneuraminate + Lc4Cer <=> CMP + 3'-isoLM1 (R06153, EC 2.4.3.6). Catalysed by N-acetyllactosaminide alpha-2,3-sialyltransferase (sialyltransferase 6): 117289041.
- nLc6Cer <=> (Gal)3 (Glc)1 (GlcNAc)3 (Cer)1. UDP-N-acetyl-D-glucosamine + nLc6Cer <=> UDP + G00077 (R06189, EC 2.4.1.150). Catalysed by N-acetyllactosaminide beta-1,6-N-acetylglucosaminyltransferase: 117296454, 117296455.
- L-Fucose <=> L-Fucono-1,5-lactone. L-Fucose + NAD+ <=> L-Fucono-1,5-lactone + NADH + H+ (R08926, EC 1.1.1.122). Catalysed by D-threo-aldose 1-dehydrogenase: 117299049, 117299050.
- Dolichyl diphosphate <=> Dolichyl phosphate. Dolichyl diphosphate + H2O <=> Dolichyl phosphate + Orthophosphate (R01004, EC 3.6.1.43). Catalysed by dolichyldiphosphatase: 117303453.
- Peptide <=> L-Proline. Peptide + H2O <=> L-Proline + Peptide (R00135, EC 3.4.11.5). Catalysed by proline iminopeptidase: 117299926; cytosol aminopeptidase: 117294898.
- Pyridoxal <=> Pyridoxal phosphate. Pyridoxal phosphate + H2O <=> Pyridoxal + Orthophosphate (R00173, EC 3.1.3.74). Catalysed by pyridoxal phosphate phosphatase PHOSPHO2: 117299959.
- P1,P3-Bis(5'-adenosyl) triphosphate <=> ADP. P1,P3-Bis(5'-adenosyl) triphosphate + H2O <=> ADP + AMP (R00187, EC 3.6.1.29). Catalysed by bis(5'-adenosyl)-triphosphatase: 117305727.
- 4-Hydroxy-2-oxoglutarate <=> Glyoxylate. 4-Hydroxy-2-oxoglutarate <=> Pyruvate + Glyoxylate (R00470, EC 4.1.3.16). Catalysed by 4-hydroxy-2-oxoglutarate aldolase: 117294569.
- L-Asparagine <=> L-Aspartate. L-Asparagine + H2O <=> L-Aspartate + Ammonia (R00485, EC 3.5.1.1). Catalysed by L-asparaginase / beta-aspartyl-peptidase: 117288438, 117293952.
- L-Asparagine <=> L-Aspartate. ATP + L-Aspartate + L-Glutamine + H2O <=> AMP + Diphosphate + L-Asparagine + L-Glutamate (R00578, EC 6.3.5.4). Catalysed by asparagine synthase (glutamine-hydrolysing): 117300003, 117300123, 117300243.
- ITP <=> IDP. ITP + H2O <=> IDP + Orthophosphate (R00719, EC 3.6.1.5). Catalysed by apyrase: 117294572, 117294667, 117294838, 117294881.
- IDP <=> IMP. IDP + H2O <=> IMP + Orthophosphate (R00961, EC 3.6.1.5, 3.6.1.6). Catalysed by apyrase: 117294572, 117294667, 117294838, 117294881; ectonucleoside triphosphate diphosphohydrolase 5/6: 117294352; soluble calcium-activated nucleotidase 1: 117293052; ectonucleoside triphosphate diphosphohydrolase 4: 117294989.
- ITP <=> IMP. ITP + H2O <=> IMP + Diphosphate (R00720, EC 3.6.1.66). Catalysed by XTP/dITP diphosphohydrolase: 117302969.
- ITP <=> IDP. ATP + IDP <=> ADP + ITP (R00722, EC 2.7.4.6). Catalysed by nucleoside-diphosphate kinase: 117293671, 117298643, 117304582; adenylate/nucleoside-diphosphate kinase: 117296483.
- Ethanol <=> Acetaldehyde. Ethanol + NAD+ <=> Acetaldehyde + NADH + H+ (R00754, EC 1.1.1.1). Catalysed by S-(hydroxymethyl)glutathione dehydrogenase / alcohol dehydrogenase: 117304021.
- D-Sorbitol <=> D-Fructose. D-Sorbitol + NAD+ <=> D-Fructose + NADH + H+ (R00875, EC 1.1.1.14). Catalysed by L-iditol 2-dehydrogenase: 117295326, 117295327, 117295328.
- P1,P4-Bis(5'-uridyl) tetraphosphate <=> UTP. P1,P4-Bis(5'-uridyl) tetraphosphate + H2O <=> UTP + UMP (R00969, EC 3.6.1.17). Catalysed by bis(5'-nucleosidyl)-tetraphosphatase: 117296073.
- Dolichyl phosphate D-mannose <=> GDP-mannose + Dolichyl phosphate. GDP-mannose + Dolichyl phosphate <=> GDP + Dolichyl phosphate D-mannose (R01009, EC 2.4.1.83). Catalysed by dolichol-phosphate mannosyltransferase: 117289365; dolichol phosphate-mannose biosynthesis regulatory protein: 117303257; dolichol-phosphate mannosyltransferase subunit 3: 117306860.
- D-Ribose <=> D-Ribose 5-phosphate. ATP + D-Ribose <=> ADP + D-Ribose 5-phosphate (R01051, EC 2.7.1.15). Catalysed by ribokinase: 117295849.
- ADP-ribose <=> D-Ribose 5-phosphate. ADP-ribose + H2O <=> AMP + D-Ribose 5-phosphate (R01054, EC 3.6.1.13, 3.6.1.53). Catalysed by manganese-dependent ADP-ribose/CDP-alcohol diphosphatase: 117292815; ADP-ribose diphosphatase / 8-oxo-dGDP phosphatase / ADP-D-ribose pyrophosphorylase: 117306816; ADP-ribose diphosphatase: 117290933.
- Histamine <=> L-Histidine. L-Histidine <=> Histamine + CO2 (R01167, EC 4.1.1.22). Catalysed by histidine decarboxylase: 117288253.
- P1,P4-Bis(5'-guanosyl) tetraphosphate <=> GTP. P1,P4-Bis(5'-guanosyl) tetraphosphate + H2O <=> GTP + GMP (R01232, EC 3.6.1.17). Catalysed by bis(5'-nucleosidyl)-tetraphosphatase: 117296073.
- 2-Oxosuccinamate <=> Oxaloacetate. 2-Oxosuccinamate + H2O <=> Oxaloacetate + Ammonia (R00348, EC 3.5.1.3). Catalysed by omega-amidase: 117301668.
- Acyl-[acyl-carrier protein] <=> trans-2,3-Dehydroacyl-[acyl-carrier protein]. Acyl-[acyl-carrier protein] + NADP+ <=> trans-2,3-Dehydroacyl-[acyl-carrier protein] + NADPH + H+ (R01404, EC 1.3.1.-). Catalysed by mitochondrial enoyl-[acyl-carrier protein] reductase / trans-2-enoyl-CoA reductase: 117304895.
- D-Xylose <=> D-Xylonolactone. D-Xylose + NADP+ <=> D-Xylonolactone + NADPH + H+ (R01430, EC 1.1.1.179). Catalysed by dihydrodiol dehydrogenase / D-xylose 1-dehydrogenase (NADP): 117295431, 117295528, 117295529.
- D-Xylose <=> Xylitol. Xylitol + NADP+ <=> D-Xylose + NADPH + H+ (R01431, EC 1.1.1.21). Catalysed by aldehyde reductase: 117294866.
- D-Xylose <=> D-Xylulose (R01432, EC 5.3.1.5). Catalysed by xylose isomerase: 117304344.
- Cob(I)alamin <=> Cobamide coenzyme. ATP + Cob(I)alamin <=> Triphosphate + Cobamide coenzyme (R01492, EC 2.5.1.17). Catalysed by cob(I)alamin adenosyltransferase: 117290970.
- Deoxycytidine <=> dCMP. dCMP + H2O <=> Deoxycytidine + Orthophosphate (R01664, EC 3.1.3.5, 3.1.3.89). Catalysed by 5'-nucleotidase: 117289715, 117294475; 5'-deoxynucleotidase: 117301191; 5'-nucleotidase: 117295825, 117296289, 117296290, 117296482, 117297028.
- Pyridoxal <=> Pyridoxamine. Pyridoxamine + H2O + Oxygen <=> Pyridoxal + Ammonia + Hydrogen peroxide (R01710, EC 1.4.3.5). Catalysed by pyridoxamine 5'-phosphate oxidase: 117299867.
- Pyridoxal <=> Pyridoxine. Pyridoxine + Oxygen <=> Pyridoxal + Hydrogen peroxide (R01711, EC 1.4.3.5). Catalysed by pyridoxamine 5'-phosphate oxidase: 117299867.
- (R)-S-Lactoylglutathione <=> (R)-Lactate. (R)-S-Lactoylglutathione + H2O <=> Glutathione + (R)-Lactate (R01736, EC 3.1.2.6). Catalysed by hydroxyacylglutathione hydrolase: 117292267.
- D-Sorbitol <=> alpha-D-Glucose. D-Sorbitol + NADP+ <=> alpha-D-Glucose + NADPH + H+ (R01787, EC 1.1.1.21). Catalysed by aldehyde reductase: 117294866.
- Sedoheptulose <=> Sedoheptulose 7-phosphate. ATP + Sedoheptulose <=> ADP + Sedoheptulose 7-phosphate (R01844, EC 2.7.1.14). Catalysed by sedoheptulokinase: 117290543.
- D-Glucosamine <=> D-Glucosamine 6-phosphate. ATP + D-Glucosamine <=> ADP + D-Glucosamine 6-phosphate (R01961, EC 2.7.1.1). Catalysed by hexokinase: 117294321, 117294867, 117295145.
- Imidazole-4-acetaldehyde <=> Imidazole-4-acetate. Imidazole-4-acetaldehyde + NAD+ + H2O <=> Imidazole-4-acetate + NADH + H+ (R04065, EC 1.2.1.3). Catalysed by aldehyde dehydrogenase (NAD+): 117291540, 117291868, 117295489, 117299232; aldehyde dehydrogenase family 9 member A1: 117302874; aldehyde dehydrogenase family 7 member A1: 117295611.
- Histamine <=> N-Methylhistamine. S-Adenosyl-L-methionine + Histamine <=> S-Adenosyl-L-homocysteine + N-Methylhistamine (R02155, EC 2.1.1.8). Catalysed by histamine N-methyltransferase: 117288791, 117288792, 117289394, 117289395, 117289571, 117289658, 117290112, 117290755, 117290946, 117293411, 117293781, 117294499, 117294798, 117298072, 117298073, 117299801, 117304426.
- N-Methylhistamine <=> Methylimidazole acetaldehyde. N-Methylhistamine + H2O + Oxygen <=> Methylimidazole acetaldehyde + Ammonia + Hydrogen peroxide (R04674, EC 1.4.3.4). Catalysed by monoamine oxidase: 117289023, 117292672, 117298441, 117299418, 117302871, 117302882.
- Methylimidazole acetaldehyde <=> Methylimidazoleacetic acid. Methylimidazole acetaldehyde + NAD+ + H2O <=> Methylimidazoleacetic acid + NADH + H+ (R04996, EC 1.2.1.5). Catalysed by aldehyde dehydrogenase (NAD(P)+): 117299256.
- 5alpha-Pregnane-3,20-dione <=> Progesterone. 5alpha-Pregnane-3,20-dione + NADP+ <=> Progesterone + NADPH + H+ (R02208, EC 1.3.1.22). Catalysed by 3-oxo-5-alpha-steroid 4-dehydrogenase 3 / polyprenol reductase: 117305508.
- Arachidonate <=> Phosphatidylcholine. Phosphatidylcholine + H2O <=> 1-Acyl-sn-glycero-3-phosphocholine + Arachidonate (R01317, EC 3.1.1.4). Catalysed by secretory phospholipase A2: 117290934, 117291265, 117295023, 117297340, 117297483, 117303657; phospholipase B1, membrane-associated: 117294822; calcium-independent phospholipase A2: 117292905.
- Arachidonate <=> 14,15-EET. Arachidonate + Oxygen + NADPH + H+ <=> 14,15-EET + NADP+ + H2O (R07048, EC 1.14.14.1). Catalysed by cytochrome P450 family 2 subfamily J: 117287782, 117288024, 117288160, 117288161, 117288273, 117288601, 117289770, 117294724, 117298615, 117299860, 117299861, 117301387, 117303760, 117304080, 117304753, 117304847, 117304890, 117305170, 117307185.
- 14,15-EET <=> 14,15-DHET. 14,15-EET + H2O <=> 14,15-DHET (R07108, EC 3.3.2.10). Catalysed by soluble epoxide hydrolase / lipid-phosphate phosphatase: 117293925.
- Arachidonate <=> 11,12-EET. Arachidonate + Oxygen + NADPH + H+ <=> 11,12-EET + NADP+ + H2O (R07050, EC 1.14.14.1). Catalysed by cytochrome P450 family 2 subfamily J: 117287782, 117288024, 117288160, 117288161, 117288273, 117288601, 117289770, 117294724, 117298615, 117299860, 117299861, 117301387, 117303760, 117304080, 117304753, 117304847, 117304890, 117305170, 117307185.
- 11,12-EET <=> 11,12-DHET. 11,12-EET + H2O <=> 11,12-DHET (R07109, EC 3.3.2.10). Catalysed by soluble epoxide hydrolase / lipid-phosphate phosphatase: 117293925.
- Arachidonate <=> 8,9-EET. Arachidonate + Oxygen + NADPH + H+ <=> 8,9-EET + NADP+ + H2O (R07051, EC 1.14.14.1). Catalysed by cytochrome P450 family 2 subfamily J: 117287782, 117288024, 117288160, 117288161, 117288273, 117288601, 117289770, 117294724, 117298615, 117299860, 117299861, 117301387, 117303760, 117304080, 117304753, 117304847, 117304890, 117305170, 117307185.
- 8,9-EET <=> 8,9-DHET. 8,9-EET + H2O <=> 8,9-DHET (R07110, EC 3.3.2.10). Catalysed by soluble epoxide hydrolase / lipid-phosphate phosphatase: 117293925.
- Arachidonate <=> 5,6-EET. Arachidonate + Oxygen + NADPH + H+ <=> 5,6-EET + NADP+ + H2O (R07052, EC 1.14.14.1). Catalysed by cytochrome P450 family 2 subfamily J: 117287782, 117288024, 117288160, 117288161, 117288273, 117288601, 117289770, 117294724, 117298615, 117299860, 117299861, 117301387, 117303760, 117304080, 117304753, 117304847, 117304890, 117305170, 117307185.
- 5,6-EET <=> 5,6-DHET. 5,6-EET + H2O <=> 5,6-DHET (R07111, EC 3.3.2.10). Catalysed by soluble epoxide hydrolase / lipid-phosphate phosphatase: 117293925.
- Prostaglandin D2 <=> Prostaglandin H2. Prostaglandin H2 <=> Prostaglandin D2 (R02266, EC 5.3.99.2). Catalysed by prostaglandin-H2 D-isomerase / glutathione transferase: 117296803, 117296909, 117303694, 117303695, 117303754, 117303804, 117303833, 117303966, 117303993, 117304038, 117304064, 117304098.
- Nicotinamide-beta-riboside <=> Nicotinamide. Nicotinamide-beta-riboside + Orthophosphate <=> Nicotinamide + alpha-D-Ribose 1-phosphate (R02294, EC 2.4.2.1). Catalysed by purine-nucleoside phosphorylase: 117289264, 117296014.
- Nicotinamide-beta-riboside <=> Nicotinamide D-ribonucleotide. Nicotinamide D-ribonucleotide + H2O <=> Nicotinamide-beta-riboside + Orthophosphate (R02323, EC 3.1.3.5). Catalysed by 5'-nucleotidase: 117289715, 117294475; 5'-nucleotidase: 117295825, 117296289, 117296290, 117296482, 117297028.
- Nicotinamide D-ribonucleotide <=> NAD+. NAD+ + H2O <=> AMP + Nicotinamide D-ribonucleotide (R00103, EC 3.6.1.22, 3.6.1.9). Catalysed by ectonucleotide pyrophosphatase/phosphodiesterase family member 1/3: 117304603, 117304634, 117304801; NAD+ diphosphatase: 117295523, 117303904.
- Nicotinamide D-ribonucleotide <=> NAD+. ATP + Nicotinamide D-ribonucleotide <=> Diphosphate + NAD+ (R00137, EC 2.7.7.1, 2.7.7.18). Catalysed by nicotinamide mononucleotide adenylyltransferase: 117295130.
- Nicotinamide D-ribonucleotide <=> Nicotinamide. Nicotinamide D-ribonucleotide + Diphosphate <=> Nicotinamide + 5-Phospho-alpha-D-ribose 1-diphosphate (R01271, EC 2.4.2.12). Catalysed by nicotinamide phosphoribosyltransferase: 117307354.
- Bilirubin <=> Bilirubin beta-diglucuronide. 2 UDP-glucuronate + Bilirubin <=> 2 UDP + Bilirubin beta-diglucuronide (R02389, EC 2.4.1.17). Catalysed by glucuronosyltransferase: 117288767, 117289131, 117289666, 117290002, 117295802, 117298734, 117298735, 117298901, 117301295, 117303607, 117305871, 117305986.
- Cysteamine <=> Hypotaurine. Cysteamine + Oxygen <=> Hypotaurine (R02467, EC 1.13.11.19). Catalysed by cysteamine dioxygenase: 117294535.
- Deoxycytidine <=> Deoxyuridine. Deoxycytidine + H2O <=> Deoxyuridine + Ammonia (R02485, EC 3.5.4.5). Catalysed by cytidine deaminase: 117302249.
- Deoxyuridine <=> dUMP. ATP + Deoxyuridine <=> ADP + dUMP (R02099, EC 2.7.1.21). Catalysed by thymidine kinase: 117288769, 117289568, 117289599, 117292734, 117302370.
- Deoxyuridine <=> dUMP. dUMP + H2O <=> Deoxyuridine + Orthophosphate (R02102, EC 3.1.3.5, 3.1.3.89). Catalysed by 5'-nucleotidase: 117289715, 117294475; 5'-deoxynucleotidase: 117301191; 5'-nucleotidase: 117295825, 117296289, 117296290, 117296482, 117297028.
- Deoxyuridine <=> Uracil. Deoxyuridine + Orthophosphate <=> Uracil + 2-Deoxy-D-ribose 1-phosphate (R02484, EC 2.4.2.3, 2.4.2.4, 2.4.2.1). Catalysed by uridine phosphorylase: 117287729; thymidine phosphorylase: 117297943; purine-nucleoside phosphorylase: 117289264, 117296014.
- (R)-Lactaldehyde <=> Methylglyoxal. (R)-Lactaldehyde + NAD+ <=> Methylglyoxal + NADH + H+ (R02527, EC 1.1.1.79). Catalysed by glyoxylate/hydroxypyruvate reductase: 117303689, 117303692.
- (R)-S-Lactoylglutathione <=> Methylglyoxal. (R)-S-Lactoylglutathione <=> Glutathione + Methylglyoxal (R02530, EC 4.4.1.5). Catalysed by lactoylglutathione lyase: 117301290.
- Prostaglandin F2alpha <=> Prostaglandin E2. Prostaglandin F2alpha + NADP+ <=> Prostaglandin E2 + NADPH + H+ (R02581, EC 1.1.1.184, 1.1.1.189). Catalysed by carbonyl reductase 1: 117292096, 117300092, 117300093.
- Prostaglandin E2 <=> Prostaglandin H2. Prostaglandin H2 <=> Prostaglandin E2 (R02265, EC 5.3.99.3). Catalysed by microsomal prostaglandin-E synthase 2: 117303374; cytosolic prostaglandin-E synthase: 117300179.
- N-Trimethyl-2-aminoethylphosphonate <=> CMP-N-trimethyl-2-aminoethylphosphonate. CTP + N-Trimethyl-2-aminoethylphosphonate <=> Diphosphate + CMP-N-trimethyl-2-aminoethylphosphonate (R02590, EC 2.7.7.15). Catalysed by choline-phosphate cytidylyltransferase: 117298221.
- CMP-N-trimethyl-2-aminoethylphosphonate <=> Diacylglyceryl-N-trimethyl-2-aminoethylphosphonate. CMP-N-trimethyl-2-aminoethylphosphonate + 1,2-Diacyl-sn-glycerol <=> CMP + Diacylglyceryl-N-trimethyl-2-aminoethylphosphonate (R04922, EC 2.7.8.2). Catalysed by diacylglycerol cholinephosphotransferase: 117294298, 117305463.
- beta-D-Fructose 2,6-bisphosphate <=> beta-D-Fructose 6-phosphate. beta-D-Fructose 2,6-bisphosphate + H2O <=> beta-D-Fructose 6-phosphate + Orthophosphate (R02731, EC 3.1.3.46). Catalysed by fructose-2,6-bisphosphatase: 117291135.
- beta-D-Fructose 6-phosphate <=> alpha-D-Glucose 6-phosphate. alpha-D-Glucose 6-phosphate <=> beta-D-Fructose 6-phosphate (R02740, EC 5.3.1.9). Catalysed by glucose-6-phosphate isomerase: 117289648.
- 2-Deoxy-D-ribose 1-phosphate <=> 2-Deoxy-D-ribose 5-phosphate (R02749, EC 5.4.2.7). Catalysed by phosphoglucomutase / phosphopentomutase: 117293653.
- 2-Deoxy-D-ribose 5-phosphate <=> D-Glyceraldehyde 3-phosphate. 2-Deoxy-D-ribose 5-phosphate <=> D-Glyceraldehyde 3-phosphate + Acetaldehyde (R01066, EC 4.1.2.4). Catalysed by deoxyribose-phosphate aldolase: 117291739.
- 2-Deoxy-D-ribose 5-phosphate <=> Deoxyribose. 2-Deoxy-D-ribose 5-phosphate + ADP <=> Deoxyribose + ATP (R02750, EC 2.7.1.15). Catalysed by ribokinase: 117295849.
- (3R)-3-Hydroxyacyl-[acyl-carrier protein] <=> trans-2,3-Dehydroacyl-[acyl-carrier protein]. (3R)-3-Hydroxyacyl-[acyl-carrier protein] <=> trans-2,3-Dehydroacyl-[acyl-carrier protein] + H2O (R10208, EC 4.2.1.-). Catalysed by 3-hydroxyacyl-thioester dehydratase, animal type: 117288571.
- P1,P4-Bis(5'-xanthosyl) tetraphosphate <=> XTP. P1,P4-Bis(5'-xanthosyl) tetraphosphate + H2O <=> XTP + Xanthosine 5'-phosphate (R02805, EC 3.6.1.17). Catalysed by bis(5'-nucleosidyl)-tetraphosphatase: 117296073.
- XTP <=> Xanthosine 5'-phosphate. XTP + H2O <=> Xanthosine 5'-phosphate + Diphosphate (R02720, EC 3.6.1.66). Catalysed by XTP/dITP diphosphohydrolase: 117302969.
- 5-Hydroxyindoleacetaldehyde <=> Serotonin. Serotonin + H2O + Oxygen <=> 5-Hydroxyindoleacetaldehyde + Ammonia + Hydrogen peroxide (R02908, EC 1.4.3.4). Catalysed by monoamine oxidase: 117289023, 117292672, 117298441, 117299418, 117302871, 117302882.
- Pantetheine <=> Pantetheine 4'-phosphate. ATP + Pantetheine <=> ADP + Pantetheine 4'-phosphate (R02971, EC 2.7.1.33). Catalysed by type II pantothenate kinase: 117294960.
- Pantetheine <=> Pantothenate. Pantetheine + H2O <=> Pantothenate + Cysteamine (R02973, EC 3.5.1.92). Catalysed by pantetheine hydrolase: 117293067.
- Leukotriene B4 <=> Leukotriene A4. Leukotriene A4 + H2O <=> Leukotriene B4 (R03057, EC 3.3.2.6). Catalysed by leukotriene-A4 hydrolase: 117307242.
- Leukotriene A4 <=> 5(S)-HPETE. 5(S)-HPETE <=> Leukotriene A4 + H2O (R03058, EC 1.13.11.34). Catalysed by arachidonate 5-lipoxygenase: 117299969, 117299972, 117300117, 117300200, 117300341.
- 5(S)-HPETE <=> Arachidonate. Arachidonate + Oxygen <=> 5(S)-HPETE (R01595, EC 1.13.11.34). Catalysed by arachidonate 5-lipoxygenase: 117299969, 117299972, 117300117, 117300200, 117300341.
- 3-Mercaptolactate <=> Mercaptopyruvate. 3-Mercaptolactate + NAD+ <=> Mercaptopyruvate + NADH + H+ (R03104, EC 1.1.1.27). Catalysed by L-lactate dehydrogenase: 117306942.
- 4-Trimethylammoniobutanal <=> 4-Trimethylammoniobutanoate. 4-Trimethylammoniobutanal + NAD+ + H2O <=> 4-Trimethylammoniobutanoate + NADH + H+ (R03283, EC 1.2.1.3, 1.2.1.47). Catalysed by aldehyde dehydrogenase (NAD+): 117291540, 117291868, 117295489, 117299232; aldehyde dehydrogenase family 9 member A1: 117302874; aldehyde dehydrogenase family 7 member A1: 117295611.
- 4-Trimethylammoniobutanoate <=> Carnitine. 4-Trimethylammoniobutanoate + 2-Oxoglutarate + Oxygen <=> Carnitine + Succinate + CO2 (R02397, EC 1.14.11.1). Catalysed by gamma-butyrobetaine dioxygenase: 117292400, 117297375, 117297654, 117298025, 117305249, 117305251, 117305321.
- Pseudouridine <=> Pseudouridine 5'-phosphate. ATP + Pseudouridine <=> ADP + Pseudouridine 5'-phosphate (R03315, EC 2.7.1.83). Catalysed by pseudouridylate synthase / pseudouridine kinase: 117300630.
- Protein lysine <=> Procollagen 5-hydroxy-L-lysine. Protein lysine + 2-Oxoglutarate + Oxygen <=> Procollagen 5-hydroxy-L-lysine + Succinate + CO2 (R03376, EC 1.14.11.4). Catalysed by lysyl hydroxylase/galactosyltransferase/glucosyltransferase: 117302323.
- Procollagen 5-hydroxy-L-lysine <=> 5-(D-Galactosyloxy)-L-lysine-procollagen. UDP-alpha-D-galactose + Procollagen 5-hydroxy-L-lysine <=> UDP + 5-(D-Galactosyloxy)-L-lysine-procollagen (R03380, EC 2.4.1.50). Catalysed by collagen beta-1,O-galactosyltransferase: 117303084; lysyl hydroxylase/galactosyltransferase/glucosyltransferase: 117302323.
- L-Hydroxylysine <=> 5-Phosphooxy-L-lysine. GTP + L-Hydroxylysine <=> GDP + 5-Phosphooxy-L-lysine (R03378, EC 2.7.1.81). Catalysed by hydroxylysine kinase: 117297308, 117300166, 117300348.
- 1-(1-Alkenyl)-sn-glycero-3-phosphoethanolamine <=> sn-Glycero-3-phosphoethanolamine. 1-(1-Alkenyl)-sn-glycero-3-phosphoethanolamine + H2O <=> Aldehyde + sn-Glycero-3-phosphoethanolamine (R03415, EC 3.3.2.2). Catalysed by alkenylglycerophosphocholine hydrolase: 117305127.
- N6,N6,N6-Trimethyl-L-lysine <=> (3S)-3-Hydroxy-N6,N6,N6-trimethyl-L-lysine. N6,N6,N6-Trimethyl-L-lysine + 2-Oxoglutarate + Oxygen <=> (3S)-3-Hydroxy-N6,N6,N6-trimethyl-L-lysine + Succinate + CO2 (R03451, EC 1.14.11.8). Catalysed by trimethyllysine dioxygenase: 117298260.
- 1D-myo-Inositol 3,4,5,6-tetrakisphosphate <=> 1D-myo-Inositol 1,3,4,5,6-pentakisphosphate. ATP + 1D-myo-Inositol 3,4,5,6-tetrakisphosphate <=> ADP + 1D-myo-Inositol 1,3,4,5,6-pentakisphosphate (R03479, EC 2.7.1.134). Catalysed by inositol-1,3,4-trisphosphate 5/6-kinase / inositol-tetrakisphosphate 1-kinase: 117297963.
- Phylloquinone <=> Vitamin K1 epoxide. Phylloquinone + Oxidized dithiothreitol + H2O <=> Vitamin K1 epoxide + Dithiothreitol (R03511, EC 1.17.4.4). Catalysed by vitamin-K-epoxide reductase (warfarin-sensitive): 117290786.
- Vitamin K1 epoxide <=> Phylloquinol. Gla protein + Vitamin K1 epoxide + H2O <=> Gla protein precursor + Phylloquinol + CO2 + Oxygen (R05144, EC 4.1.1.90). Catalysed by vitamin K-dependent gamma-carboxylase: 117303918.
- 2-Hydroxyglutarate <=> 2-Oxoglutarate. 2-Hydroxyglutarate + FAD <=> 2-Oxoglutarate + FADH2 (R03534, EC 1.1.99.2). Catalysed by 2-hydroxyglutarate dehydrogenase: 117296907.
- Carbamate <=> Carbamoyl phosphate. ATP + Carbamate <=> ADP + Carbamoyl phosphate (R01395, EC 6.3.5.5). Catalysed by carbamoyl-phosphate synthase / aspartate carbamoyltransferase / dihydroorotase: 117304780.
- L-Selenocysteine <=> L-Alanine + Hydrogen selenide. L-Selenocysteine + Reduced acceptor <=> Hydrogen selenide + L-Alanine + Acceptor (R03599, EC 4.4.1.16). Catalysed by selenocysteine lyase: 117302146.
- Hydrogen selenide <=> Selenophosphoric acid. ATP + Hydrogen selenide + H2O <=> AMP + Selenophosphoric acid + Orthophosphate (R03595, EC 2.7.9.3). Catalysed by selenide, water dikinase: 117303958, 117306867.
- Selenophosphoric acid <=> L-Selenocysteinyl-tRNA(Sec). O-Phosphoseryl-tRNA(Sec) + Selenophosphoric acid + H2O <=> L-Selenocysteinyl-tRNA(Sec) + 2 Orthophosphate (R08224, EC 2.9.1.2). Catalysed by O-phospho-L-seryl-tRNASec:L-selenocysteinyl-tRNA synthase: 117305291.
- Linoleate <=> Phosphatidylcholine. Phosphatidylcholine + H2O <=> 1-Acyl-sn-glycero-3-phosphocholine + Linoleate (R07064, EC 3.1.1.4). Catalysed by secretory phospholipase A2: 117290934, 117291265, 117295023, 117297340, 117297483, 117303657; phospholipase B1, membrane-associated: 117294822; calcium-independent phospholipase A2: 117292905.
- Glutaminyl-tRNA <=> L-Glutamine. ATP + L-Glutamine + tRNA(Gln) <=> AMP + Diphosphate + Glutaminyl-tRNA (R03652, EC 6.1.1.18). Catalysed by glutaminyl-tRNA synthetase: 117303557.
- 2-Dehydro-3-deoxy-L-fuconate <=> L-Fuconate. L-Fuconate <=> 2-Dehydro-3-deoxy-L-fuconate + H2O (R03688, EC 4.2.1.68). Catalysed by L-fuconate dehydratase: 117304492.
- Aminoacetone <=> Methylglyoxal. Aminoacetone + H2O + Oxygen <=> Methylglyoxal + Ammonia + Hydrogen peroxide (R02529, EC 1.4.3.4). Catalysed by monoamine oxidase: 117289023, 117292672, 117298441, 117299418, 117302871, 117302882.
- Linoleoyl-CoA <=> gamma-Linolenoyl-CoA. Linoleoyl-CoA + 2 Ferrocytochrome b5 + Oxygen + 2 H+ <=> gamma-Linolenoyl-CoA + 2 Ferricytochrome b5 + 2 H2O (R03814, EC 1.14.19.3). Catalysed by acyl-CoA 6-desaturase (Delta-6 desaturase): 117291165, 117291166, 117291499.
- Tryparedoxin <=> Tryparedoxin disulfide. 2'-Deoxyribonucleoside diphosphate + Tryparedoxin disulfide + H2O <=> Ribonucleoside diphosphate + Tryparedoxin (R08363, EC 1.17.4.1). Catalysed by ribonucleoside-diphosphate reductase subunit M1: 117293646; ribonucleoside-diphosphate reductase subunit M2: 117297388, 117304702.
